One subsystem of Shigella flexneri 2a str. 2457T_GCF_000007405.1.seed (wupeng1998/PEAR), a genome-scale metabolic model of Shigella flexneri 2a str. 2457T: 11 reactions and 8 genes.
The model file names no subsystems; reactions are grouped by the subsystem or pathway that their identifiers have in BiGG, VMH, KEGG or MetaCyc, so a group may be only a fragment of its pathway.

- D-Ribulose5-phosphate => Formate + H+ + 3-4-dihydroxy-2-butanone4-phosphate in the cytosol. D-ribulose 5-phosphate formate-lyase (L-3,4-dihydroxybutan-2-one 4-phosphate-forming) (EC 4.1.99.12), encoded by WP_001076997.1.
- 4--1-D-Ribitylamino-5-aminouracil + 3-4-dihydroxy-2-butanone4-phosphate => 2 H2O + Phosphate + H+ + 6-7-Dimethyl-8--1-D-ribityllumazine in the cytosol. 5-amino-6-(D-ribitylamino)uracil butanedionetransferase (EC 2.5.1.78), encoded by WP_001021161.1.
- H+ + 2 6-7-Dimethyl-8--1-D-ribityllumazine => Riboflavin + 4--1-D-Ribitylamino-5-aminouracil in the cytosol. 6,7-Dimethyl-8-(1-D-ribityl)lumazine:6,7-dimethyl-8-(1-D-ribityl)lumazine 2,3-butanediyltransferase (EC 2.5.1.9), encoded by WP_000493947.1.
- ATP + Riboflavin => ADP + FMN + H+ in the cytosol. ATP:riboflavin 5'-phosphotransferase (EC 2.7.1.26), encoded by WP_000767329.1.
- ATP + FMN => PPi + FAD in the cytosol. ATP:FMN adenylyltransferase (EC 2.7.7.2), encoded by WP_000767329.1.
- 3 H2O + GTP => PPi + Formate + 3 H+ + 2,5-Diamino-6-(5'-phosphoribosylamino)-4-pyrimidineone in the cytosol. GTP 7,8-8,9-dihydrolase (diphosphate-forming) (EC 3.5.4.25), encoded by WP_001176295.1.
- H2O + H+ + 2,5-Diamino-6-(5'-phosphoribosylamino)-4-pyrimidineone => NH3 + 5-Amino-6--5-phosphoribosylaminouracil in the cytosol. 2,5-Diamino-6-hydroxy-4-(5-phosphoribosylamino)-pyrimidine 2-aminohydrolase (EC 3.5.4.26), encoded by WP_001150448.1.
- NADP + 5-Amino-6--5-phosphoribitylaminouracil <=> NADPH + H+ + 5-Amino-6--5-phosphoribosylaminouracil in the cytosol. 5-amino-6-(5-phosphoribitylamino)uracil:NADP+ 1'-oxidoreductase (EC 1.1.1.193), encoded by WP_001150448.1.
- NADH + H+ + 2,5-Diamino-6-(5'-phosphoribosylamino)-4-pyrimidineone => NAD + 2,5-diamino-6-ribitylamino-4(3H)-pyrimidinone 5'-phosphate in the cytosol. 2,5-diamino-6-(5-phospho-D-ribitylamino)pyrimidin-4(3H)-one:NAD+ 1'-oxidoreductase (EC 1.1.1.302), no gene assigned.
- H2O + H+ + 2,5-diamino-6-ribitylamino-4(3H)-pyrimidinone 5'-phosphate => NH3 + 5-Amino-6--5-phosphoribitylaminouracil in the cytosol. 2,5-diamino-6-ribitylamino-4(3H)-pyrimidinone 5'-phosphate deaminase (EC 3.5.4.-), encoded by WP_001150448.1.
- H2O + 5-Amino-6--5-phosphoribitylaminouracil => Phosphate + 4--1-D-Ribitylamino-5-aminouracil in the cytosol. pyrimidine phosphatase (EC 3.1.3.-, 3.1.3.104), encoded by WP_000023563.1 or WP_001213584.1.

Genes: WP_001076997.1, WP_001176295.1, WP_000023563.1, WP_001213584.1, WP_000767329.1, WP_001021161.1, WP_000493947.1, WP_001150448.1

Subsystem: Riboflavin metabolism